One subsystem of 1288121.0 (lanl/friendlyNets), a genome-scale metabolic model of Alistipes senegalensis: 15 reactions and 7 genes.
The model file names no subsystems; reactions are grouped by the subsystem or pathway that their identifiers have in BiGG, VMH, KEGG or MetaCyc, so a group may be only a fragment of its pathway.

1. 1-Deoxy-D-xylulose-5-phosphate isomeroreductase, EC 1.1.1.267
   2-C-methyl-D-erythritol4-phosphate + NADP <-> NADPH + H+ + 1-deoxy-D-xylulose5-phosphate  (cytosol)
   Genes: UEA87703.1

2. CTP: 2-C-Methyl-D-erythritol 4-phosphate cytidylyltransferase, EC 2.7.7.60
   CTP + 2-C-methyl-D-erythritol4-phosphate -> PPi + 4--cytidine5-diphospho-2-C-methyl-D-erythritol  (cytosol)
   Genes: UEA86761.1

3. ATP:4-(Cytidine 5'-diphospho)-2-C-methyl-D-erythritol 2-phosphotransferase, EC 2.7.1.148
   4--cytidine5-diphospho-2-C-methyl-D-erythritol + ATP -> ADP + H+ + 2-phospho-4--cytidine5-diphospho-2-C-methyl-D-erythritol  (cytosol)
   Genes: UEA86782.1

4. 2-Phospho-4-(cytidine 5'-diphospho)-2-C-methyl-D-erythritol CMP-lyase (cyclizing), EC 4.6.1.12
   2-phospho-4--cytidine5-diphospho-2-C-methyl-D-erythritol <-> 2-C-methyl-D-erythritol2-4-cyclodiphosphate + CMP  (cytosol)
   Genes: UEA87084.1

5. (E)-4-hydroxy-3-methylbut-2-en-1-yl-diphosphate:oxidized ferredoxinoxidoreductase (hydrating), EC 1.17.7.1
   2 H+ + 2-C-methyl-D-erythritol2-4-cyclodiphosphate + 2 Reducedferredoxin -> H2O + 1-Hydroxy-2-methyl-2-butenyl 4-diphosphate + 2 Oxidizedferredoxin  (cytosol)

6. 1-hydroxy-2-methyl-2-(E)-butenyl 4-diphosphate reductase (dmpp), EC 1.17.1.2
   1-Hydroxy-2-methyl-2-butenyl 4-diphosphate + NADH + H+ -> H2O + NAD + DMAPP  (cytosol)
   Genes: UEA88742.1

7. Isopentenyl-diphosphate delta3-delta2-isomerase, EC 5.3.3.2
   Isopentenyldiphosphate <-> DMAPP  (cytosol)
   Genes: UEA88353.1

8. Dimethylallyl-diphosphate:isopentenyl-diphosphate, EC 2.5.1.1
   Isopentenyldiphosphate + DMAPP -> Geranyldiphosphate + PPi + H+  (cytosol)

9. Geranyl-diphosphate:isopentenyl-diphosphate geranyltrans-transferase, EC 2.5.1.10
   Isopentenyldiphosphate + Geranyldiphosphate -> PPi + H+ + Farnesyldiphosphate  (cytosol)

10. trans,trans-Farnesyl-diphosphate:isopentenyl-diphosphate farnesyltranstransferase, EC 2.5.1.29
   Isopentenyldiphosphate + Farnesyldiphosphate -> Geranylgeranyl diphosphate + PPi + H+  (cytosol)
   Genes: UEA88712.1

11. (2E,6E)-farnesyl-diphosphate:isopentenyl-diphosphate farnesyltranstransferase (adding 4 isopentenyl units), EC 2.5.1.30
   4 Isopentenyldiphosphate + Farnesyldiphosphate -> 4 PPi + 4 H+ + all-trans-Heptaprenyl diphosphate  (cytosol)

12. isopentenyl-diphosphate:NAD(P)+ oxidoreductase, EC 1.17.1.2
   NADPH + H+ + 1-Hydroxy-2-methyl-2-butenyl 4-diphosphate -> H2O + NADP + Isopentenyldiphosphate  (cytosol)
   Genes: UEA88742.1

13. (2E,6E)-farnesyl-diphosphate:isopentenyl-diphosphate cistransferase (adding 8 isopentenyl units), EC 2.5.1.31
   7 Isopentenyldiphosphate + trans,trans,cis-Geranylgeranyl diphosphate -> 7 PPi + 7 H+ + Bactoprenyl diphosphate  (cytosol)

14. S-Adenosyl-L-methionine:protein-C-terminal-S-farnesyl-L-cysteine O-methyltransferase, EC 2.1.1.100
   Protein C-terminal S-farnesyl-L-cysteine methyl ester + S-Adenosyl-homocysteine -> Protein C-terminal S-farnesyl-L-cysteine + S-Adenosyl-L-methionine  (cytosol)

15. prenylcycteine methylesterase, EC 3.1.1.-
   H+ + Methanol + Protein C-terminal S-farnesyl-L-cysteine -> H2O + Protein C-terminal S-farnesyl-L-cysteine methyl ester  (cytosol)

Genes: UEA88712.1, UEA87703.1, UEA88353.1, UEA87084.1, UEA86782.1, UEA88742.1, UEA86761.1

Subsystem: Terpenoid backbone biosynthesis